A KEGG organism pathway
Organism: Bacillus sonorensis (Prokaryotes > Bacteria > Bacilli > Bacillus)
Projected from a reference pathway through KEGG orthologs, so not all of it need apply to this organism.

[Reaction sequence 1]
1) Nitrate => Nitrite. Nitrite + Acceptor + H2O <=> Nitrate + Reduced acceptor (R00798, EC 1.7.99.-). Catalysed by nitrate reductase / nitrite oxidoreductase, alpha subunit: narG (S101395_02538), S101395_02580; nitrate reductase / nitrite oxidoreductase, beta subunit: narH (S101395_02539), S101395_02581; assimilatory nitrate reductase catalytic subunit: nasA (S101395_04534); nitrate reductase gamma subunit: narI (S101395_02541), S101395_02583.
2) Nitrite => Ammonia. Ammonia + 3 NAD+ + 2 H2O <=> Nitrite + 3 NADH + 3 H+ (R00787, EC 1.7.1.4). Catalysed by nitrite reductase [NAD(P)H] small subunit: nirD (S101395_04532); nitrite reductase [NAD(P)H] large subunit: nirB (S101395_04533), S101395_04535, S101395_04536. Alternatively: Ammonia + 3 NADP+ + 2 H2O <=> Nitrite + 3 NADPH + 3 H+ (R00789, EC 1.7.1.4). Catalysed by nitrite reductase [NAD(P)H] small subunit: nirD; nitrite reductase [NAD(P)H] large subunit: nirB, S101395_04535, S101395_04536.

[Further reactions]
- Nitric oxide => Nitrous oxide. 2 Nitric oxide + 2 Ferrocytochrome c + 2 H+ <=> Nitrous oxide + 2 Ferricytochrome c + H2O (R00294, EC 1.7.2.5). Catalysed by nitric oxide reductase subunit B: norB (S101395_02571).
- Nitrate => Nitrite. Nitrate + Hydroquinone <=> Nitrite + Quinone + H2O (R09497, EC 1.7.5.1). Catalysed by nitrate reductase / nitrite oxidoreductase, alpha subunit: narG, S101395_02580; nitrate reductase / nitrite oxidoreductase, beta subunit: narH, S101395_02581; nitrate reductase gamma subunit: narI, S101395_02583.

The pathway described above: Nitrogen cycle - Bacillus sonorensis
KEGG pathway bson01310
Class: Pathway map

[Modules complete in this genome]
- Assimilatory nitrate reduction, nitrate => ammonia (M00531)
